Cardiolipin Biosynthesis CL(20:4(5Z,8Z,11Z,14Z)/20:4(5Z,8Z,11Z,14Z)/20:4(8Z,11Z,14Z,17Z)/20:5(5Z,8Z,11Z,14Z,17Z)) (SMP0086719, PW087738)

Organism: Caenorhabditis elegans
Category: Metabolic

Description
Cardiolipin (CL) is an important component of the inner mitochondrial membrane where it constitutes about 20% of the total lipid composition. It is essential for the optimal function of numerous enzymes that are involved in mitochondrial energy metabolism (Wikipedia). Cardiolipin biosynthesis occurs mainly in the mitochondria, but there also exists an alternative synthesis route for CDP-diacylglycerol that takes place in the endoplasmic reticulum. This second route may supplement this pathway. All membrane-localized enzymes are coloured dark green in the image. First, dihydroxyacetone phosphate (or glycerone phosphate) from glycolysis is used by the cytosolic enzyme glycerol-3-phosphate dehydrogenase [NAD(+)] to synthesize sn-glycerol 3-phosphate. Second, the mitochondrial outer membrane enzyme glycerol-3-phosphate acyltransferase esterifies an acyl-group to the sn-1 position of sn-glycerol 3-phosphate to form 1-acyl-sn-glycerol 3-phosphate (lysophosphatidic acid or LPA). Third, the enzyme 1-acyl-sn-glycerol-3-phosphate acyltransferase converts LPA into phosphatidic acid (PA or 1,2-diacyl-sn-glycerol 3-phosphate) by esterifying an acyl-group to the sn-2 position of the glycerol backbone. PA is then transferred to the inner mitochondrial membrane to continue cardiolipin synthesis. Fourth, magnesium-dependent phosphatidate cytidylyltransferase catalyzes the conversion of PA into CDP-diacylglycerol. Fifth, CDP-diacylglycerol--glycerol-3-phosphate 3-phosphatidyltransferase synthesizes phosphatidylglycerophosphate (PGP). Sixth, phosphatidylglycerophosphatase and protein-tyrosine phosphatase dephosphorylates PGP to form phosphatidylglycerol (PG). Last, cardiolipin synthase catalyzes the synthesis of cardiolipin by transferring a phosphatidyl group from a second CDP-diacylglycerol to PG.

Reactions and transport
1. NADH + Dihydroxyacetone phosphate + Hydrogen Ion => NAD + Glycerol 3-phosphate; enzyme: Glycerol-3-phosphate dehydrogenase [NAD(+)], cytoplasmic (gpdh-2)
2. Arachidonyl-CoA + Glycerol 3-phosphate => Coenzyme A + LPA(20:4(5Z,8Z,11Z,14Z)/0:0); enzyme: Probable glycerol-3-phosphate acyltransferase, mitochondrial (acl-6)
3. LPA(20:4(5Z,8Z,11Z,14Z)/0:0) + Arachidonyl-CoA => Coenzyme A + PA(20:4(5Z,8Z,11Z,14Z)/20:4(5Z,8Z,11Z,14Z)); enzyme: Putative 1-acyl-sn-glycerol-3-phosphate acyltransferase acl-1 (acl-1)
4. Transport: PA(20:4(5Z,8Z,11Z,14Z)/20:4(5Z,8Z,11Z,14Z)) [Mitochondrial Outer Membrane] => PA(20:4(5Z,8Z,11Z,14Z)/20:4(5Z,8Z,11Z,14Z)) [Mitochondrial Inner Membrane]
5. Cytidine triphosphate + PA(20:4(5Z,8Z,11Z,14Z)/20:4(5Z,8Z,11Z,14Z)) => Pyrophosphate + CDP-DG(20:4(5Z,8Z,11Z,14Z)/20:4(5Z,8Z,11Z,14Z)); enzyme: Phosphatidate cytidylyltransferase (cdgs-1); EC 2.7.7.41
6. CDP-DG(20:4(5Z,8Z,11Z,14Z)/20:4(5Z,8Z,11Z,14Z)) + Glycerol 3-phosphate => Cytidine monophosphate + PGP(20:4(5Z,8Z,11Z,14Z)/20:4(5Z,8Z,11Z,14Z)); enzyme: CDP-diacylglycerol--glycerol-3-phosphate 3-phosphatidyltransferase (pgs-1); EC 2.7.8.5
7. Water + PGP(20:4(5Z,8Z,11Z,14Z)/20:4(5Z,8Z,11Z,14Z)) => Phosphate + PG(20:4(5Z,8Z,11Z,14Z)/20:4(5Z,8Z,11Z,14Z)); enzyme: Uncharacterized protein (F13D11.3)
8. CDP-DG(20:4(8Z,11Z,14Z,17Z)/20:5(5Z,8Z,11Z,14Z,17Z)) + PG(20:4(5Z,8Z,11Z,14Z)/20:4(5Z,8Z,11Z,14Z)) => Cytidine monophosphate + CL(20:4(5Z,8Z,11Z,14Z)/20:4(5Z,8Z,11Z,14Z)/20:4(8Z,11Z,14Z,17Z)/20:5(5Z,8Z,11Z,14Z,17Z)); enzyme: Probable cardiolipin synthase (CMP-forming) (crls-1)

Linked pathways
Glycolysis via Dihydroxyacetone phosphate

Proteins
Probable glycerol-3-phosphate dehydrogenase 2 (gpdh-2, P34517); Probable cardiolipin synthase (CMP-forming) (crls-1, O01916); Uncharacterized protein (F13D11.3, Q19388); CDP-diacylglycerol--glycerol-3-phosphate 3-phosphatidyltransferase (pgs-1, Q9BL79); Phosphatidate cytidylyltransferase (cdgs-1, P53439); Putative 1-acyl-sn-glycerol-3-phosphate acyltransferase acl-1 (acl-1, Q93841); Probable glycerol-3-phosphate acyltransferase, mitochondrial (acl-6, Q22949)

Metabolites
Arachidonyl-CoA; CDP-DG(20:4(5Z,8Z,11Z,14Z)/20:4(5Z,8Z,11Z,14Z)); CDP-DG(20:4(8Z,11Z,14Z,17Z)/20:5(5Z,8Z,11Z,14Z,17Z)); CL(20:4(5Z,8Z,11Z,14Z)/20:4(5Z,8Z,11Z,14Z)/20:4(8Z,11Z,14Z,17Z)/20:5(5Z,8Z,11Z,14Z,17Z)); Coenzyme A; Cytidine monophosphate; Cytidine triphosphate; Dihydroxyacetone phosphate; Glycerol 3-phosphate; Hydrogen Ion; LPA(20:4(5Z,8Z,11Z,14Z)/0:0); NAD; NADH; PA(20:4(5Z,8Z,11Z,14Z)/20:4(5Z,8Z,11Z,14Z)); PG(20:4(5Z,8Z,11Z,14Z)/20:4(5Z,8Z,11Z,14Z)); PGP(20:4(5Z,8Z,11Z,14Z)/20:4(5Z,8Z,11Z,14Z)); Phosphate; Pyrophosphate; Water